Pathway: Biosynthesis of amino acids - Methylocella silvestris
KEGG pathway msl01230
Organism: Methylocella silvestris (Prokaryotes > Bacteria > Alphaproteobacteria > Methylocella)
The steps and any description are KEGG's general ones. This genome's genes are matched to them by orthology.
Class: Pathway map

This map presents a modular architecture of the biosynthesis pathways of twenty amino acids, which may be viewed as consisting of the core part and its extensions. The core part is the KEGG module for conversion of three-carbon compounds from glyceraldehyde-3P to pyruvate, together with the pathways around serine and glycine. This KEGG module is the most conserved one in the KEGG MODULE database and is found in almost all the completely sequenced genomes. The extensions are the pathways containing the reaction modules RM001, RM033, RM032, and RM002 for biosynthesis of branched-chain amino acids (left) and basic amino acids (bottom), and the pathways for biosynthesis of histidine and aromatic amino acids (top right). It is interesting to note that the so-called essential amino acids that cannot be synthesized in human and other organisms generally appear in these extensions. Furthermore, the bottom extension of basic amino acids appears to be most divergent containing multiple pathways for lysine biosynthesis and multiple gene sets for arginine biosynthesis.

Valine/isoleucine biosynthesis, pyruvate => valine / 2-oxobutanoate => isoleucine (module M00019, complete in this genome):
Step 1: Pyruvate => (S)-2-Acetolactate. (S)-2-Acetolactate + CO2 <=> 2 Pyruvate (R00226, EC 2.2.1.6). Catalysed by acetolactate synthase I/II/III large subunit: Msil_3009; acetolactate synthase I/III small subunit: Msil_3010.
Step 2: (S)-2-Acetolactate <=> 3-Hydroxy-3-methyl-2-oxobutanoic acid (R05071, EC 1.1.1.86). Catalysed by ketol-acid reductoisomerase: Msil_3011.
Step 3: 3-Hydroxy-3-methyl-2-oxobutanoic acid => (R)-2,3-Dihydroxy-3-methylbutanoate. (R)-2,3-Dihydroxy-3-methylbutanoate + NADP+ <=> 3-Hydroxy-3-methyl-2-oxobutanoic acid + NADPH + H+ (R04440, EC 1.1.1.86). Catalysed by ketol-acid reductoisomerase: Msil_3011.
  Alternative to steps 2-3: (S)-2-Acetolactate => (R)-2,3-Dihydroxy-3-methylbutanoate. (R)-2,3-Dihydroxy-3-methylbutanoate + NADP+ <=> (S)-2-Acetolactate + NADPH + H+ (R04439, EC 1.1.1.86). Catalysed by ketol-acid reductoisomerase: Msil_3011.
Step 4: (R)-2,3-Dihydroxy-3-methylbutanoate => 3-Methyl-2-oxobutanoic acid. (R)-2,3-Dihydroxy-3-methylbutanoate <=> 3-Methyl-2-oxobutanoic acid + H2O (R04441, EC 4.2.1.9). Catalysed by dihydroxy-acid dehydratase: Msil_3234.
Step 5: 3-Methyl-2-oxobutanoic acid <=> L-Valine. L-Valine + 2-Oxoglutarate <=> 3-Methyl-2-oxobutanoic acid + L-Glutamate (R01214, EC 2.6.1.42). Catalysed by branched-chain amino acid aminotransferase: Msil_2509, Msil_2972.
Step 6: New starting compound: 2-Oxobutanoate => (S)-2-Aceto-2-hydroxybutanoate. Pyruvate + 2-Oxobutanoate <=> (S)-2-Aceto-2-hydroxybutanoate + CO2 (R08648, EC 2.2.1.6). Catalysed by acetolactate synthase I/II/III large subunit: Msil_3009; acetolactate synthase I/III small subunit: Msil_3010.
Step 7: (S)-2-Aceto-2-hydroxybutanoate <=> (R)-3-Hydroxy-3-methyl-2-oxopentanoate (R05069, EC 1.1.1.86). Catalysed by ketol-acid reductoisomerase: Msil_3011.
Step 8: (R)-3-Hydroxy-3-methyl-2-oxopentanoate => (R)-2,3-Dihydroxy-3-methylpentanoate. (R)-2,3-Dihydroxy-3-methylpentanoate + NADP+ <=> (R)-3-Hydroxy-3-methyl-2-oxopentanoate + NADPH + H+ (R05068, EC 1.1.1.86). Catalysed by ketol-acid reductoisomerase: Msil_3011.
Step 9: (R)-2,3-Dihydroxy-3-methylpentanoate => (S)-3-Methyl-2-oxopentanoic acid. (R)-2,3-Dihydroxy-3-methylpentanoate <=> (S)-3-Methyl-2-oxopentanoic acid + H2O (R05070, EC 4.2.1.9). Catalysed by dihydroxy-acid dehydratase: Msil_3234.
Step 10: (S)-3-Methyl-2-oxopentanoic acid <=> L-Isoleucine. L-Isoleucine + 2-Oxoglutarate <=> (S)-3-Methyl-2-oxopentanoic acid + L-Glutamate (R02199, EC 2.6.1.42). Catalysed by branched-chain amino acid aminotransferase: Msil_2509, Msil_2972.

Lysine biosynthesis, succinyl-DAP pathway, aspartate => lysine (module M00016, complete in this genome):
Step 1: L-Aspartate => 4-Phospho-L-aspartate. ATP + L-Aspartate <=> ADP + 4-Phospho-L-aspartate (R00480, EC 2.7.2.4). Catalysed by aspartate kinase: Msil_1562.
Step 2: 4-Phospho-L-aspartate => L-Aspartate 4-semialdehyde. L-Aspartate 4-semialdehyde + Orthophosphate + NADP+ <=> 4-Phospho-L-aspartate + NADPH + H+ (R02291, EC 1.2.1.11). Catalysed by aspartate-semialdehyde dehydrogenase: Msil_3514.
Step 3: L-Aspartate 4-semialdehyde => (2S,4S)-4-Hydroxy-2,3,4,5-tetrahydrodipicolinate. L-Aspartate 4-semialdehyde + Pyruvate <=> (2S,4S)-4-Hydroxy-2,3,4,5-tetrahydrodipicolinate + H2O (R10147, EC 4.3.3.7). Catalysed by 4-hydroxy-tetrahydrodipicolinate synthase: Msil_0848.
Step 4: (2S,4S)-4-Hydroxy-2,3,4,5-tetrahydrodipicolinate => 2,3,4,5-Tetrahydrodipicolinate. 2,3,4,5-Tetrahydrodipicolinate + NAD+ + H2O <=> (2S,4S)-4-Hydroxy-2,3,4,5-tetrahydrodipicolinate + NADH + H+ (R04198, EC 1.17.1.8). Catalysed by 4-hydroxy-tetrahydrodipicolinate reductase: Msil_2959. Alternatively: 2,3,4,5-Tetrahydrodipicolinate + NADP+ + H2O <=> (2S,4S)-4-Hydroxy-2,3,4,5-tetrahydrodipicolinate + NADPH + H+ (R04199, EC 1.17.1.8). Catalysed by 4-hydroxy-tetrahydrodipicolinate reductase: Msil_2959.
Step 5: 2,3,4,5-Tetrahydrodipicolinate => N-Succinyl-2-L-amino-6-oxoheptanedioate. Succinyl-CoA + 2,3,4,5-Tetrahydrodipicolinate + H2O <=> CoA + N-Succinyl-2-L-amino-6-oxoheptanedioate (R04365, EC 2.3.1.117). Catalysed by 2,3,4,5-tetrahydropyridine-2,6-dicarboxylate N-succinyltransferase: Msil_1205.
Step 6: N-Succinyl-2-L-amino-6-oxoheptanedioate => N-Succinyl-LL-2,6-diaminoheptanedioate. N-Succinyl-LL-2,6-diaminoheptanedioate + 2-Oxoglutarate <=> N-Succinyl-2-L-amino-6-oxoheptanedioate + L-Glutamate (R04475, EC 2.6.1.17). Catalysed by acetylornithine/N-succinyldiaminopimelate aminotransferase: Msil_0832.
Step 7: N-Succinyl-LL-2,6-diaminoheptanedioate => LL-2,6-Diaminoheptanedioate. N-Succinyl-LL-2,6-diaminoheptanedioate + H2O <=> Succinate + LL-2,6-Diaminoheptanedioate (R02734, EC 3.5.1.18). Catalysed by succinyl-diaminopimelate desuccinylase: Msil_1021.
Step 8: LL-2,6-Diaminoheptanedioate <=> meso-2,6-Diaminoheptanedioate (R02735, EC 5.1.1.7). Catalysed by diaminopimelate epimerase: Msil_1850.
Step 9: meso-2,6-Diaminoheptanedioate => L-Lysine. meso-2,6-Diaminoheptanedioate <=> L-Lysine + CO2 (R00451, EC 4.1.1.20). Catalysed by diaminopimelate decarboxylase: Msil_3816.

Methionine biosynthesis, aspartate => homoserine => methionine (module M00017, complete in this genome):
Step 1: L-Aspartate => 4-Phospho-L-aspartate. Reaction R00480 (Msil_1562), as in step 1 of module M00016.
Step 2: 4-Phospho-L-aspartate => L-Aspartate 4-semialdehyde. Reaction R02291 (Msil_3514), as in step 2 of module M00016.
Step 3: L-Aspartate 4-semialdehyde => L-Homoserine. L-Homoserine + NAD+ <=> L-Aspartate 4-semialdehyde + NADH + H+ (R01773, EC 1.1.1.3). Catalysed by homoserine dehydrogenase: Msil_2074. Alternatively: L-Homoserine + NADP+ <=> L-Aspartate 4-semialdehyde + NADPH + H+ (R01775, EC 1.1.1.3). Catalysed by homoserine dehydrogenase: Msil_2074.
Step 4: L-Homoserine => O-Succinyl-L-homoserine. Succinyl-CoA + L-Homoserine <=> CoA + O-Succinyl-L-homoserine (R01777, EC 2.3.1.46). Catalysed by homoserine O-acetyltransferase/O-succinyltransferase: Msil_1023, Msil_2478.
Step 5: O-Succinyl-L-homoserine => L-Cystathionine. O-Succinyl-L-homoserine + L-Cysteine <=> L-Cystathionine + Succinate (R03260, EC 2.5.1.48). Catalysed by cystathionine gamma-synthase: Msil_0328.
Step 6: From the product of step 3: L-Homoserine => O-Phospho-L-homoserine. ATP + L-Homoserine <=> ADP + O-Phospho-L-homoserine (R01771, EC 2.7.1.39). Catalysed by homoserine kinase type II: Msil_1259.
Step 7: O-Phospho-L-homoserine => L-Cystathionine. Reaction R13363. No gene is listed for this step.
Step 8: L-Cystathionine => L-Homocysteine. L-Cystathionine + H2O <=> L-Homocysteine + Ammonia + Pyruvate (R01286, EC 4.4.1.13). Catalysed by cysteine-S-conjugate beta-lyase: Msil_1707.
Step 9: L-Homocysteine => L-Methionine. 5-Methyltetrahydrofolate + L-Homocysteine <=> Tetrahydrofolate + L-Methionine (R00946, EC 2.1.1.13). Catalysed by 5-methyltetrahydrofolate--homocysteine methyltransferase: Msil_3545.

Histidine biosynthesis, PRPP => histidine (module M00026, complete in this genome):
Step 1: 5-Phospho-alpha-D-ribose 1-diphosphate => 1-(5-Phospho-D-ribosyl)-ATP. 1-(5-Phospho-D-ribosyl)-ATP + Diphosphate <=> ATP + 5-Phospho-alpha-D-ribose 1-diphosphate (R01071, EC 2.4.2.17). Catalysed by ATP phosphoribosyltransferase: Msil_0803; ATP phosphoribosyltransferase regulatory subunit: Msil_0804.
Step 2: 1-(5-Phospho-D-ribosyl)-ATP => Phosphoribosyl-AMP. 1-(5-Phospho-D-ribosyl)-ATP + H2O <=> Phosphoribosyl-AMP + Diphosphate (R04035, EC 3.6.1.31). Catalysed by phosphoribosyl-ATP pyrophosphohydrolase: Msil_2548.
Step 3: Phosphoribosyl-AMP => 5-(5-Phospho-D-ribosylaminoformimino)-1-(5-phosphoribosyl)-imidazole-4-carboxamide. Phosphoribosyl-AMP + H2O <=> 5-(5-Phospho-D-ribosylaminoformimino)-1-(5-phosphoribosyl)-imidazole-4-carboxamide (R04037, EC 3.5.4.19). Catalysed by phosphoribosyl-AMP cyclohydrolase: Msil_0355.
Step 4: 5-(5-Phospho-D-ribosylaminoformimino)-1-(5-phosphoribosyl)-imidazole-4-carboxamide <=> N-(5'-Phospho-D-1'-ribulosylformimino)-5-amino-1-(5''-phospho-D-ribosyl)-4-imidazolecarboxamide (R04640, EC 5.3.1.16). Catalysed by phosphoribosylformimino-5-aminoimidazole carboxamide ribotide isomerase: Msil_2391, Msil_2551.
Step 5: N-(5'-Phospho-D-1'-ribulosylformimino)-5-amino-1-(5''-phospho-D-ribosyl)-4-imidazolecarboxamide => D-erythro-1-(Imidazol-4-yl)glycerol 3-phosphate. N-(5'-Phospho-D-1'-ribulosylformimino)-5-amino-1-(5''-phospho-D-ribosyl)-4-imidazolecarboxamide + L-Glutamine <=> D-erythro-1-(Imidazol-4-yl)glycerol 3-phosphate + 1-(5'-Phosphoribosyl)-5-amino-4-imidazolecarboxamide + L-Glutamate (R04558, EC 4.3.2.10). Catalysed by imidazole glycerol-phosphate synthase subunit HisF: Msil_2549; imidazole glycerol-phosphate synthase subunit HisH: Msil_2552.
Step 6: D-erythro-1-(Imidazol-4-yl)glycerol 3-phosphate => 3-(Imidazol-4-yl)-2-oxopropyl phosphate. D-erythro-1-(Imidazol-4-yl)glycerol 3-phosphate <=> 3-(Imidazol-4-yl)-2-oxopropyl phosphate + H2O (R03457, EC 4.2.1.19). Catalysed by imidazoleglycerol-phosphate dehydratase: Msil_2554.
Step 7: 3-(Imidazol-4-yl)-2-oxopropyl phosphate => L-Histidinol phosphate. L-Histidinol phosphate + 2-Oxoglutarate <=> 3-(Imidazol-4-yl)-2-oxopropyl phosphate + L-Glutamate (R03243, EC 2.6.1.9). Catalysed by histidinol-phosphate aminotransferase: Msil_1208.
Step 8: L-Histidinol phosphate => L-Histidinol. L-Histidinol phosphate + H2O <=> L-Histidinol + Orthophosphate (R03013, EC 3.1.3.15). Catalysed by histidinol-phosphatase: Msil_3252.
Step 9: L-Histidinol => L-Histidinal. L-Histidinol + NAD+ <=> L-Histidinal + NADH + H+ (R03012, EC 1.1.1.23). Catalysed by histidinol dehydrogenase: Msil_3070.
Step 10: L-Histidinal => L-Histidine. L-Histidinal + H2O + NAD+ <=> L-Histidine + NADH + H+ (R01163, EC 1.1.1.23). Catalysed by histidinol dehydrogenase: Msil_3070.

Shikimate pathway, phosphoenolpyruvate + erythrose-4P => chorismate (module M00022, complete in this genome):
Step 1: Phosphoenolpyruvate + D-Erythrose 4-phosphate => 2-Dehydro-3-deoxy-D-arabino-heptonate 7-phosphate. Phosphoenolpyruvate + D-Erythrose 4-phosphate + H2O <=> 2-Dehydro-3-deoxy-D-arabino-heptonate 7-phosphate + Orthophosphate (R01826, EC 2.5.1.54). Catalysed by 3-deoxy-7-phosphoheptulonate synthase: Msil_0124.
Step 2: 2-Dehydro-3-deoxy-D-arabino-heptonate 7-phosphate => 3-Dehydroquinate. 2-Dehydro-3-deoxy-D-arabino-heptonate 7-phosphate <=> 3-Dehydroquinate + Orthophosphate (R03083, EC 4.2.3.4). Catalysed by shikimate kinase / 3-dehydroquinate synthase: Msil_2318.
Step 3: 3-Dehydroquinate => 3-Dehydroshikimate. 3-Dehydroquinate <=> 3-Dehydroshikimate + H2O (R03084, EC 4.2.1.10). Catalysed by 3-dehydroquinate dehydratase II: Msil_3860.
Step 4: 3-Dehydroshikimate => Shikimate. Shikimate + NADP+ <=> 3-Dehydroshikimate + NADPH + H+ (R02413, EC 1.1.1.25). Catalysed by shikimate dehydrogenase: Msil_2537.
Step 5: Shikimate => Shikimate 3-phosphate. ATP + Shikimate <=> ADP + Shikimate 3-phosphate (R02412, EC 2.7.1.71). Catalysed by shikimate kinase / 3-dehydroquinate synthase: Msil_2318.
Step 6: Shikimate 3-phosphate => 5-O-(1-Carboxyvinyl)-3-phosphoshikimate. Phosphoenolpyruvate + Shikimate 3-phosphate <=> Orthophosphate + 5-O-(1-Carboxyvinyl)-3-phosphoshikimate (R03460, EC 2.5.1.19). Catalysed by 3-phosphoshikimate 1-carboxyvinyltransferase: Msil_0615.
Step 7: 5-O-(1-Carboxyvinyl)-3-phosphoshikimate => Chorismate. 5-O-(1-Carboxyvinyl)-3-phosphoshikimate <=> Chorismate + Orthophosphate (R01714, EC 4.2.3.5). Catalysed by chorismate synthase: Msil_0846.

Tryptophan biosynthesis, chorismate => tryptophan (module M00023, complete in this genome):
Step 1: Chorismate => Anthranilate. Chorismate + Ammonia <=> Anthranilate + Pyruvate + H2O (R00985, EC 4.1.3.27). Catalysed by anthranilate synthase component I: Msil_0506; anthranilate synthase component II: Msil_0505. Alternatively: Chorismate + L-Glutamine <=> Anthranilate + Pyruvate + L-Glutamate (R00986, EC 4.1.3.27). Catalysed by anthranilate synthase component I: Msil_0506; anthranilate synthase component II: Msil_0505.
Step 2: Anthranilate => N-(5-Phospho-D-ribosyl)anthranilate. N-(5-Phospho-D-ribosyl)anthranilate + Diphosphate <=> Anthranilate + 5-Phospho-alpha-D-ribose 1-diphosphate (R01073, EC 2.4.2.18). Catalysed by anthranilate phosphoribosyltransferase: Msil_0504.
Step 3: N-(5-Phospho-D-ribosyl)anthranilate <=> 1-(2-Carboxyphenylamino)-1-deoxy-D-ribulose 5-phosphate (R03509, EC 5.3.1.24). Catalysed by phosphoribosylanthranilate isomerase: Msil_0146.
Step 4: 1-(2-Carboxyphenylamino)-1-deoxy-D-ribulose 5-phosphate => Indoleglycerol phosphate. 1-(2-Carboxyphenylamino)-1-deoxy-D-ribulose 5-phosphate <=> Indoleglycerol phosphate + CO2 + H2O (R03508, EC 4.1.1.48). Catalysed by indole-3-glycerol phosphate synthase: Msil_0503, Msil_1153.
Step 5: Indoleglycerol phosphate => L-Tryptophan. L-Serine + Indoleglycerol phosphate <=> L-Tryptophan + D-Glyceraldehyde 3-phosphate + H2O (R02722, EC 4.2.1.20). Catalysed by tryptophan synthase alpha chain: Msil_1402; tryptophan synthase beta chain: Msil_0147.

Ornithine biosynthesis, glutamate => ornithine (module M00028, complete in this genome):
Step 1: L-Glutamate => N-Acetyl-L-glutamate. Acetyl-CoA + L-Glutamate <=> CoA + N-Acetyl-L-glutamate (R00259, EC 2.3.1.1). Catalysed by glutamate N-acetyltransferase / amino-acid N-acetyltransferase: Msil_2520.
Step 2: N-Acetyl-L-glutamate => N-Acetyl-L-glutamate 5-phosphate. ATP + N-Acetyl-L-glutamate <=> ADP + N-Acetyl-L-glutamate 5-phosphate (R02649, EC 2.7.2.8). Catalysed by acetylglutamate kinase: Msil_1203.
Step 3: N-Acetyl-L-glutamate 5-phosphate => N-Acetyl-L-glutamate 5-semialdehyde. N-Acetyl-L-glutamate 5-semialdehyde + Orthophosphate + NADP+ <=> N-Acetyl-L-glutamate 5-phosphate + NADPH + H+ (R03443, EC 1.2.1.38). Catalysed by N-acetyl-gamma-glutamyl-phosphate reductase: Msil_1869.
Step 4: N-Acetyl-L-glutamate 5-semialdehyde => N-Acetylornithine. N-Acetylornithine + 2-Oxoglutarate <=> N-Acetyl-L-glutamate 5-semialdehyde + L-Glutamate (R02283, EC 2.6.1.11). Catalysed by acetylornithine/N-succinyldiaminopimelate aminotransferase: Msil_0832.
Step 5: N-Acetylornithine => L-Ornithine. N-Acetylornithine + H2O <=> Acetate + L-Ornithine (R00669, EC 3.5.1.16). Catalysed by acetylornithine deacetylase: Msil_1014. Alternatively: N-Acetylornithine + L-Glutamate <=> L-Ornithine + N-Acetyl-L-glutamate (R02282, EC 2.3.1.35). Catalysed by glutamate N-acetyltransferase / amino-acid N-acetyltransferase: Msil_2520.

Glycolysis, core module involving three-carbon compounds (module M00002, complete in this genome):
Step 1: Glycerone phosphate <=> D-Glyceraldehyde 3-phosphate. D-Glyceraldehyde 3-phosphate <=> Glycerone phosphate (R01015, EC 5.3.1.1). Catalysed by triosephosphate isomerase (TIM): Msil_0508.
Step 2: D-Glyceraldehyde 3-phosphate <=> 3-Phospho-D-glyceroyl phosphate. D-Glyceraldehyde 3-phosphate + Orthophosphate + NAD+ <=> 3-Phospho-D-glyceroyl phosphate + NADH + H+ (R01061, EC 1.2.1.12). Catalysed by glyceraldehyde 3-phosphate dehydrogenase (phosphorylating): Msil_2282.
Step 3: 3-Phospho-D-glyceroyl phosphate <=> 3-Phospho-D-glycerate. ATP + 3-Phospho-D-glycerate <=> ADP + 3-Phospho-D-glyceroyl phosphate (R01512, EC 2.7.2.3). Catalysed by phosphoglycerate kinase: Msil_2283.
Step 4: 3-Phospho-D-glycerate <=> 2-Phospho-D-glycerate. 2-Phospho-D-glycerate <=> 3-Phospho-D-glycerate (R01518, EC 5.4.2.11). Catalysed by 2,3-bisphosphoglycerate-dependent phosphoglycerate mutase: Msil_3809; 2,3-bisphosphoglycerate-dependent phosphoglycerate mutase: Msil_2437.
Step 5: 2-Phospho-D-glycerate <=> Phosphoenolpyruvate. 2-Phospho-D-glycerate <=> Phosphoenolpyruvate + H2O (R00658, EC 4.2.1.11). Catalysed by enolase 1/2/3: Msil_0515.
Step 6: Phosphoenolpyruvate => Pyruvate. ATP + Pyruvate <=> ADP + Phosphoenolpyruvate (R00200, EC 2.7.1.40). Catalysed by pyruvate kinase: Msil_3702.

Pentose phosphate pathway, non-oxidative phase, fructose-6P => ribose-5P (module M00007, complete in this genome):
Step 1: D-Fructose 6-phosphate + D-Glyceraldehyde 3-phosphate <=> D-Erythrose 4-phosphate + D-Xylulose 5-phosphate (R01067, EC 2.2.1.1). Catalysed by transketolase: Msil_1193.
Step 2: D-Erythrose 4-phosphate + D-Fructose 6-phosphate <=> Sedoheptulose 7-phosphate + D-Glyceraldehyde 3-phosphate. Sedoheptulose 7-phosphate + D-Glyceraldehyde 3-phosphate <=> D-Erythrose 4-phosphate + D-Fructose 6-phosphate (R08575, EC 2.2.1.2). Catalysed by transaldolase: Msil_0822.
Step 3: Sedoheptulose 7-phosphate + D-Glyceraldehyde 3-phosphate <=> D-Ribose 5-phosphate + D-Xylulose 5-phosphate (R01641, EC 2.2.1.1). Catalysed by transketolase: Msil_1193.
Step 4: D-Xylulose 5-phosphate <=> D-Ribulose 5-phosphate. D-Ribulose 5-phosphate <=> D-Xylulose 5-phosphate (R01529, EC 5.1.3.1). Catalysed by ribulose-phosphate 3-epimerase: Msil_1198.
Step 5: D-Ribulose 5-phosphate <=> D-Ribose 5-phosphate. D-Ribose 5-phosphate <=> D-Ribulose 5-phosphate (R01056, EC 5.3.1.6). Catalysed by ribose 5-phosphate isomerase A: Msil_0120.

Serine biosynthesis, glycerate-3P => serine (module M00020, complete in this genome):
Step 1: 3-Phospho-D-glycerate <=> 3-Phosphonooxypyruvate. 3-Phospho-D-glycerate + NAD+ <=> 3-Phosphonooxypyruvate + NADH + H+ (R01513, EC 1.1.1.95). Catalysed by D-3-phosphoglycerate dehydrogenase / 2-oxoglutarate reductase: Msil_1760.
Step 2: 3-Phosphonooxypyruvate <=> O-Phospho-L-serine. O-Phospho-L-serine + 2-Oxoglutarate <=> 3-Phosphonooxypyruvate + L-Glutamate (R04173, EC 2.6.1.52). Catalysed by phosphoserine aminotransferase: Msil_1381, Msil_1759.
Step 3: O-Phospho-L-serine => L-Serine. O-Phospho-L-serine + H2O <=> L-Serine + Orthophosphate (R00582, EC 3.1.3.3). Catalysed by phosphoserine phosphatase: Msil_1756.

Citrate cycle, first carbon oxidation, oxaloacetate => 2-oxoglutarate (module M00010, complete in this genome):
Step 1: Oxaloacetate + Acetyl-CoA => Citrate. Citrate + CoA <=> Acetyl-CoA + H2O + Oxaloacetate (R00351, EC 2.3.3.1). Catalysed by citrate synthase: Msil_1681.
Step 2: Citrate => Isocitrate. Citrate <=> cis-Aconitate + H2O (R01325, EC 4.2.1.3). Catalysed by aconitate hydratase: Msil_3509. Then: Isocitrate <=> cis-Aconitate + H2O (R01900, EC 4.2.1.3). Catalysed by aconitate hydratase: Msil_3509. Alternatively: Citrate <=> Isocitrate (R01324, EC 4.2.1.3). Catalysed by aconitate hydratase: Msil_3509.
Step 3: Isocitrate => 2-Oxoglutarate. Isocitrate + NADP+ <=> Oxalosuccinate + NADPH + H+ (R01899, EC 1.1.1.42). Catalysed by isocitrate dehydrogenase: Msil_3530. Then: Oxalosuccinate <=> 2-Oxoglutarate + CO2 (R00268, EC 1.1.1.42). Catalysed by isocitrate dehydrogenase: Msil_3530. Alternatively: Isocitrate + NADP+ <=> 2-Oxoglutarate + CO2 + NADPH + H+ (R00267, EC 1.1.1.42). Catalysed by isocitrate dehydrogenase: Msil_3530.

Proline biosynthesis, glutamate => proline (module M00015, complete in this genome):
Step 1: L-Glutamate => L-Glutamyl 5-phosphate. ATP + L-Glutamate <=> ADP + L-Glutamyl 5-phosphate (R00239, EC 2.7.2.11). Catalysed by glutamate 5-kinase: Msil_3279.
Step 2: L-Glutamyl 5-phosphate => L-Glutamate 5-semialdehyde. L-Glutamate 5-semialdehyde + Orthophosphate + NADP+ <=> L-Glutamyl 5-phosphate + NADPH + H+ (R03313, EC 1.2.1.41). Catalysed by glutamate-5-semialdehyde dehydrogenase: Msil_3276.
Step 3: L-Glutamate 5-semialdehyde => (S)-1-Pyrroline-5-carboxylate. L-Glutamate 5-semialdehyde <=> (S)-1-Pyrroline-5-carboxylate + H2O (R03314). Non-enzymatic.
Step 4: (S)-1-Pyrroline-5-carboxylate => L-Proline. L-Proline + NADP+ <=> (S)-1-Pyrroline-5-carboxylate + NADPH + H+ (R01251, EC 1.5.1.2). Catalysed by pyrroline-5-carboxylate reductase: Msil_1138.

Arginine biosynthesis, ornithine => arginine (module M00844, complete in this genome):
Step 1: Carbamoyl phosphate + L-Ornithine => L-Citrulline. Carbamoyl phosphate + L-Ornithine <=> Orthophosphate + L-Citrulline (R01398, EC 2.1.3.3). Catalysed by ornithine carbamoyltransferase: Msil_0831.
Step 2: L-Citrulline + L-Aspartate => N-(L-Arginino)succinate. ATP + L-Citrulline + L-Aspartate <=> AMP + Diphosphate + N-(L-Arginino)succinate (R01954, EC 6.3.4.5). Catalysed by argininosuccinate synthase: Msil_1382.
Step 3: N-(L-Arginino)succinate => L-Arginine + Fumarate. N-(L-Arginino)succinate <=> Fumarate + L-Arginine (R01086, EC 4.3.2.1). Catalysed by argininosuccinate lyase: Msil_1188.

Cysteine biosynthesis, serine => cysteine (module M00021, complete in this genome):
Step 1: L-Serine => O-Acetyl-L-serine. L-Serine + Acetyl-CoA <=> O-Acetyl-L-serine + CoA (R00586, EC 2.3.1.30). Catalysed by serine O-acetyltransferase: Msil_2419, Msil_3618.
Step 2: O-Acetyl-L-serine + Hydrogen sulfide => L-Cysteine. O-Acetyl-L-serine + Hydrogen sulfide <=> L-Cysteine + Acetate (R00897, EC 2.5.1.47). Catalysed by cysteine synthase: Msil_0178, Msil_0499.

Isoleucine biosynthesis, pyruvate => 2-oxobutanoate (module M00535, partly present):
Step 1: Pyruvate => (R)-2-Methylmalate. Reaction R07399. No gene is listed for this step.
Step 2: (R)-2-Methylmalate => 2-Methylmaleate. (R)-2-Methylmalate <=> 2-Methylmaleate + H2O (R03896, EC 4.2.1.35). Catalysed by 3-isopropylmalate/(R)-2-methylmalate dehydratase large subunit: Msil_0636; 3-isopropylmalate/(R)-2-methylmalate dehydratase small subunit: Msil_1147.
Step 3: 2-Methylmaleate => D-erythro-3-Methylmalate. 2-Methylmaleate + H2O <=> D-erythro-3-Methylmalate (R03898, EC 4.2.1.35). Catalysed by 3-isopropylmalate/(R)-2-methylmalate dehydratase large subunit: Msil_0636; 3-isopropylmalate/(R)-2-methylmalate dehydratase small subunit: Msil_1147.
Step 4: D-erythro-3-Methylmalate => 2-Oxobutanoate. 2-Oxobutanoate + CO2 + NADH + H+ <=> D-erythro-3-Methylmalate + NAD+ (R00994, EC 1.1.1.85). Catalysed by 3-isopropylmalate dehydrogenase: Msil_3510.

Further reactions:
  N-Acetyl-L-citrulline => L-Citrulline. N-Acetyl-L-citrulline + H2O <=> Acetate + L-Citrulline (R09107, EC 3.5.1.16). Catalysed by acetylornithine deacetylase: Msil_1014.
  L-Threonine => 2-Oxobutanoate. L-Threonine <=> 2-Oxobutanoate + Ammonia (R00996, EC 4.3.1.19). Catalysed by threonine dehydratase: Msil_1820.
  O-Phospho-L-homoserine => L-Threonine. O-Phospho-L-homoserine + H2O <=> L-Threonine + Orthophosphate (R01466, EC 4.2.3.1). Catalysed by threonine synthase: Msil_1251.
  D-Fructose 1,6-bisphosphate <=> D-Glyceraldehyde 3-phosphate. D-Fructose 1,6-bisphosphate <=> Glycerone phosphate + D-Glyceraldehyde 3-phosphate (R01068, EC 4.1.2.13). Catalysed by fructose-bisphosphate aldolase, class II: Msil_1194.
  Prephenate => Phenylpyruvate. Prephenate <=> Phenylpyruvate + H2O + CO2 (R01373, EC 4.2.1.51). Catalysed by prephenate dehydratase: Msil_3912.
  Phenylpyruvate => L-Phenylalanine. L-Phenylalanine + 2-Oxoglutarate <=> Phenylpyruvate + L-Glutamate (R00694, EC 2.6.1.1, 2.6.1.9). Catalysed by aspartate aminotransferase: Msil_2961; histidinol-phosphate aminotransferase: Msil_1208.
  Prephenate => 3-(4-Hydroxyphenyl)pyruvate. Prephenate + NAD+ <=> 3-(4-Hydroxyphenyl)pyruvate + CO2 + NADH + H+ (R01728, EC 1.3.1.12). Catalysed by cyclohexadieny/prephenate dehydrogenase: Msil_1209.
  3-(4-Hydroxyphenyl)pyruvate => L-Tyrosine. L-Tyrosine + 2-Oxoglutarate <=> 3-(4-Hydroxyphenyl)pyruvate + L-Glutamate (R00734, EC 2.6.1.1, 2.6.1.9). Catalysed by aspartate aminotransferase: Msil_2961; histidinol-phosphate aminotransferase: Msil_1208.
  L-Arogenate => L-Tyrosine. L-Arogenate + NAD+ <=> L-Tyrosine + CO2 + NADH + H+ (R00732, EC 1.3.1.43). Catalysed by cyclohexadieny/prephenate dehydrogenase: Msil_1209.
  L-Arogenate => L-Phenylalanine. L-Arogenate <=> L-Phenylalanine + H2O + CO2 (R00691, EC 4.2.1.51). Catalysed by prephenate dehydratase: Msil_3912.
  D-Ribose 5-phosphate => 5-Phospho-alpha-D-ribose 1-diphosphate. ATP + D-Ribose 5-phosphate <=> AMP + 5-Phospho-alpha-D-ribose 1-diphosphate (R01049, EC 2.7.6.1). Catalysed by ribose-phosphate pyrophosphokinase: Msil_0174, Msil_2165.
  Pyruvate => Oxaloacetate. ATP + Pyruvate + HCO3- <=> ADP + Orthophosphate + Oxaloacetate (R00344, EC 6.4.1.1). Catalysed by pyruvate carboxylase: Msil_1360.
  3-Methyl-2-oxobutanoic acid => alpha-Isopropylmalate. alpha-Isopropylmalate + CoA <=> Acetyl-CoA + 3-Methyl-2-oxobutanoic acid + H2O (R01213, EC 2.3.3.13). Catalysed by 2-isopropylmalate synthase: Msil_0137, Msil_0683.
  alpha-Isopropylmalate => (2R,3S)-3-Isopropylmalate. (2R,3S)-3-Isopropylmalate <=> alpha-Isopropylmalate (R10170, EC 4.2.1.33). Catalysed by 3-isopropylmalate/(R)-2-methylmalate dehydratase large subunit: Msil_0636; 3-isopropylmalate/(R)-2-methylmalate dehydratase small subunit: Msil_1147.
  (2R,3S)-3-Isopropylmalate => 4-Methyl-2-oxopentanoate. (2R,3S)-3-Isopropylmalate + NAD+ <=> 4-Methyl-2-oxopentanoate + CO2 + NADH + H+ (R10052, EC 1.1.1.85). Catalysed by 3-isopropylmalate dehydrogenase: Msil_3510.
  L-Aspartate <=> Oxaloacetate. L-Aspartate + 2-Oxoglutarate <=> Oxaloacetate + L-Glutamate (R00355, EC 2.6.1.1). Catalysed by aspartate aminotransferase: Msil_2961.
  L-Glutamate => L-Glutamine. ATP + L-Glutamate + Ammonia <=> ADP + Orthophosphate + L-Glutamine (R00253, EC 6.3.1.2). Catalysed by glutamine synthetase: Msil_0426, Msil_0427.
  L-Glutamine => L-Glutamate. 2 L-Glutamate + NADP+ <=> L-Glutamine + 2-Oxoglutarate + NADPH + H+ (R00114, EC 1.4.1.13). Catalysed by glutamate synthase (NADPH) large chain: Msil_3875; glutamate synthase (NADPH) small chain: Msil_3874.
  L-Threonine <=> Glycine. L-Threonine <=> Glycine + Acetaldehyde (R00751, EC 4.1.2.48). Catalysed by threonine aldolase: Msil_3876.
  Glycine <=> L-Serine. 5,10-Methylenetetrahydrofolate + Glycine + H2O <=> Tetrahydrofolate + L-Serine (R00945, EC 2.1.2.1). Catalysed by glycine hydroxymethyltransferase: Msil_2110.
  L-Serine => Pyruvate. L-Serine <=> Pyruvate + Ammonia (R00220, EC 4.3.1.17, 4.3.1.19). Catalysed by L-serine dehydratase: Msil_1803; threonine dehydratase: Msil_1820.
  (S)-1-Pyrroline-5-carboxylate => L-Proline. L-Proline + NAD+ <=> (S)-1-Pyrroline-5-carboxylate + NADH + H+ (R01248, EC 1.5.1.2). Catalysed by pyrroline-5-carboxylate reductase: Msil_1138.
  O-Phospho-L-serine => L-Cysteine. O-Phospho-L-serine + Hydrogen sulfide <=> L-Cysteine + Orthophosphate (R07274, EC 2.5.1.47). Catalysed by cysteine synthase: Msil_0178, Msil_0499.
  L-Histidinol => L-Histidine. L-Histidinol + 2 NAD+ + H2O <=> L-Histidine + 2 NADH + 2 H+ (R01158, EC 1.1.1.23). Catalysed by histidinol dehydrogenase: Msil_3070.
  L-Leucine <=> 4-Methyl-2-oxopentanoate. L-Leucine + 2-Oxoglutarate <=> 4-Methyl-2-oxopentanoate + L-Glutamate (R01090, EC 2.6.1.42). Catalysed by branched-chain amino acid aminotransferase: Msil_2509, Msil_2972.

Modules complete in this genome:
  Valine/isoleucine biosynthesis, pyruvate => valine / 2-oxobutanoate => isoleucine (M00019)
  Serine biosynthesis, glycerate-3P => serine (M00020)
  Cysteine biosynthesis, serine => cysteine (M00021)
  Shikimate pathway, phosphoenolpyruvate + erythrose-4P => chorismate (M00022)
  Tryptophan biosynthesis, chorismate => tryptophan (M00023)
  Histidine biosynthesis, PRPP => histidine (M00026)
  Ornithine biosynthesis, glutamate => ornithine (M00028)
  Citrate cycle, first carbon oxidation, oxaloacetate => 2-oxoglutarate (M00010)
  Glycolysis, core module involving three-carbon compounds (M00002)
  PRPP biosynthesis, ribose-5P => PRPP (M00005)
  Pentose phosphate pathway, non-oxidative phase, fructose-6P => ribose-5P (M00007)
  Proline biosynthesis, glutamate => proline (M00015)
  Lysine biosynthesis, succinyl-DAP pathway, aspartate => lysine (M00016)
  Methionine biosynthesis, aspartate => homoserine => methionine (M00017)
  Threonine biosynthesis, aspartate => homoserine => threonine (M00018)
  Isoleucine biosynthesis, threonine => 2-oxobutanoate => isoleucine (M00570)
  Leucine biosynthesis, 2-oxoisovalerate => 2-oxoisocaproate (M00432)
  Arginine biosynthesis, ornithine => arginine (M00844)
